One subsystem of Lactobacillus plantarum strain 5-2 (Tjmoutinho/Lactobacillus), a genome-scale metabolic model of Lactiplantibacillus plantarum: 6 reactions and 1 gene.
The model file names no subsystems; reactions are grouped by the subsystem or pathway that their identifiers have in BiGG, VMH, KEGG or MetaCyc, so a group may be only a fragment of its pathway.

- 4-Coumaroyl-CoA + Pelargonin <=> CoA + Pelargonidin 3-O-beta-D-glucoside 5-O-(6-coumaroyl-beta-D-glucoside) in the cytosol. hydroxycinnamoyl-CoA:anthocyanidin 3,5-diglucoside 5-O-glucoside-6'''-O-hydroxycinnamoyltransferase (EC 2.3.1.153), encoded by 1590_._152_._peg_._425.
- Caffeoyl-CoA + Cyanin <=> CoA + Cyanidin 3-glucoside 5-caffeoylglucoside in the cytosol. hydroxycinnamoyl-CoA:anthocyanidin 3,5-diglucoside 5-O-glucoside-6'''-O-hydroxycinnamoyltransferase (EC 2.3.1.153), encoded by 1590_._152_._peg_._425.
- Caffeoyl-CoA + Delphin <=> CoA + Delphinidin 3-glucoside 5-caffoyl-glucoside in the cytosol. hydroxycinnamoyl-CoA:anthocyanidin 3,5-diglucoside 5-O-glucoside-6'''-O-hydroxycinnamoyltransferase (EC 2.3.1.153), encoded by 1590_._152_._peg_._425.
- 4-Coumaroyl-CoA + Delphin <=> CoA + Delphinidin 3-O-beta-D-glucoside 5-O-(6-coumaroyl-beta-D-glucoside) in the cytosol. hydroxycinnamoyl-CoA:anthocyanidin 3,5-diglucoside 5-O-glucoside-6'''-O-hydroxycinnamoyltransferase (EC 2.3.1.153), encoded by 1590_._152_._peg_._425.
- Caffeoyl-CoA + Pelargonin <=> CoA + Pelargonidin 3-glucoside 5-caffeoylglucoside in the cytosol. hydroxycinnamoyl-CoA:anthocyanidin 3,5-diglucoside 5-O-glucoside-6'''-O-hydroxycinnamoyltransferase (EC 2.3.1.153), encoded by 1590_._152_._peg_._425.
- 4-Coumaroyl-CoA + Cyanin <=> CoA + Cyanidin 3-O-beta-D-glucoside 5-O-(6-coumaroyl-beta-D-glucoside) in the cytosol. hydroxycinnamoyl-CoA:anthocyanidin 3,5-diglucoside 5-O-glucoside-6'''-O-hydroxycinnamoyltransferase (EC 2.3.1.153), encoded by 1590_._152_._peg_._425.

Subsystem: Anthocyanin biosynthesis